AGORA2 Klebsiella oxytoca 10 5248: Exchange/demand reaction
Organism: Klebsiella oxytoca 10 5248
231 reactions and 106 genes.
Reactions are grouped by the subsystem they have in other AGORA2 strains.

- ATP + Water -> ADP + proton + hydrogenphosphate in the cytoplasm. Demand for ATP, Cytosolic, no gene assigned.
- -> DNA replication in the cytoplasm. DNA replication, encoded by HMPREF9692_RS01310 and HMPREF9692_RS23630 and HMPREF9692_RS05870 and (HMPREF9692_RS05115 or HMPREF9692_RS17305 or HMPREF9692_RS01125) and unknown genes and HMPREF9692_RS19240 and HMPREF9692_RS24790 and unknown genes and (HMPREF9692_RS22565 or HMPREF9692_RS22925) and HMPREF9692_RS16160 and unknown gene and HMPREF9692_RS04875 and HMPREF9692_RS01280 and HMPREF9692_RS24785 and HMPREF9692_RS12525 and HMPREF9692_RS17625 and HMPREF9692_RS13330 and HMPREF9692_RS24225 and HMPREF9692_RS24800.
- -> Protein biosynthesis in the cytoplasm. Protein biosynthesis, encoded by HMPREF9692_RS26810 and HMPREF9692_RS23395 and HMPREF9692_RS06395 and unknown gene and HMPREF9692_RS08505 and HMPREF9692_RS14280 and HMPREF9692_RS19215 and HMPREF9692_RS21840 and HMPREF9692_RS26825 and HMPREF9692_RS26715 and HMPREF9692_RS08500 and HMPREF9692_RS26865 and HMPREF9692_RS00265 and HMPREF9692_RS26835 and HMPREF9692_RS26790 and HMPREF9692_RS26915 and HMPREF9692_RS21830 and HMPREF9692_RS25395 and unknown gene and HMPREF9692_RS26805 and HMPREF9692_RS08480 and HMPREF9692_RS03685 and HMPREF9692_RS08490 and HMPREF9692_RS26875 and HMPREF9692_RS17380 and unknown gene and (HMPREF9692_RS23625 or HMPREF9692_RS17700) and HMPREF9692_RS26785 and (HMPREF9692_RS17115 or HMPREF9692_RS01975) and HMPREF9692_RS07480 and HMPREF9692_RS13410 and HMPREF9692_RS00450 and (HMPREF9692_RS21145 or HMPREF9692_RS26575) and HMPREF9692_RS26800 and HMPREF9692_RS07525 and HMPREF9692_RS14475 and HMPREF9692_RS26830 and HMPREF9692_RS26820 and HMPREF9692_RS26850 and (HMPREF9692_RS28665 or HMPREF9692_RS26860) and HMPREF9692_RS26765 and HMPREF9692_RS04000 and HMPREF9692_RS23405 and HMPREF9692_RS26870 and HMPREF9692_RS00270 and HMPREF9692_RS08495 and HMPREF9692_RS26770 and HMPREF9692_RS09275 and HMPREF9692_RS04925 and HMPREF9692_RS26760 and HMPREF9692_RS26795 and HMPREF9692_RS25390 and HMPREF9692_RS26885 and HMPREF9692_RS28985 and HMPREF9692_RS26840 and HMPREF9692_RS26720 and HMPREF9692_RS03985 and HMPREF9692_RS00545 and HMPREF9692_RS01130 and HMPREF9692_RS23400 and HMPREF9692_RS20305 and HMPREF9692_RS26845 and HMPREF9692_RS25675 and HMPREF9692_RS26755 and HMPREF9692_RS21490 and HMPREF9692_RS26775 and HMPREF9692_RS25670 and HMPREF9692_RS21825 and HMPREF9692_RS26780 and HMPREF9692_RS04435 and HMPREF9692_RS26750 and HMPREF9692_RS19315 and HMPREF9692_RS20315 and HMPREF9692_RS26815 and HMPREF9692_RS00445 and HMPREF9692_RS16150 and unknown gene.
- -> RNA transcription in the cytoplasm. RNA transcription, encoded by HMPREF9692_RS00525 and unknown gene and HMPREF9692_RS05375 and HMPREF9692_RS03995 and HMPREF9692_RS24780 and unknown gene and HMPREF9692_RS26880 and HMPREF9692_RS23385 and HMPREF9692_RS01195 and HMPREF9692_RS01120 and HMPREF9692_RS23390 and unknown gene and HMPREF9692_RS04180.
Boundary reactions, cytoplasm, leaves the system: 4-Hydroxy-benzyl alcohol; 5-deoxyribose; 5-Methylthio-D-ribose; S-Adenosyl-4-methylthio-2-oxobutanoate; Hydroquinone; Sodium; Biotin; 5-Deoxyadenosine; [ThiS protein].
Boundary reactions, cytoplasm, both ways: 4,5-dihydroxy-2,3-pentanedione; Produced biomass; Peptidoglycan polymer (n-1 subunits); Sulfur; Thiocarboxy-[ThiS protein].
Boundary reactions, extracellular, both ways: (S)-propane-1,2-diol; 1,5-Diaminopentane; 2-Dehydro-3-deoxy-D-gluconate; 2-Demethylmenaquinone 8; 2-Hydroxyphenylacetate; (3,4-dihydroxyphenyl)acetate; L-dopa; 3-Hydroxyphenylacetate; 5-Aminosalicylic Acid (Mesalamine); 5-Fluorouracil; 7-Aminoclonazepam; L-cysteate(1-); Acetate; N-Acetyl-5-Aminosalicylic Acid; Acetaldehyde; N-acetyl-D-glucosamine; N-Acetylisoniazid; (R)-Acetoin; Adenosine; Adenosylcobalamin; 2-Oxoglutarate; D-alanine; L-alanine; L-alanyl-L-aspartate; L-alanyl-L-glutamine; L-alanyl-L-glutamate; L-alanylglycine; L-alanyl-L-histidine; L-alanyl-L-leucine; L-alanyl-L-threonine; Allantoin; 7-Amino Nitrozepam; L-arabinose; Arbutin; L-arginine; arsenite; arsenate; L-aspartate; R R 2 3 Butanediol; butanesulfonate; calcium(2+); Cob(I)alamin; Cob(II)alamin; Cadmium; cellobiose; L-cysteinylglycine; Chloramphenicol; Choline; Citrate; Chloride; Carbon dioxide; Co2+; cytosine; Cu2+; Cyanate; Cytidine; Clonazepam; 2-deoxyadenosine; Deoxycytidine; laurate; Gemcitabine; 2,2-Difluorodeoxyuridine; Deoxyguanosine; 2,3-dihydroxicinnamic acid; 3-(2,3-Dihydroxyphenyl)propanoate; Diacetyl; Deoxyinosine; Dimethyl sulfide; Dimethyl sulfoxide; Dopamine; 2-deoxy-D-ribose; Deoxyuridine; Ethanolamine; ethanesulfonate; Ethanol; 5-Fluorocytosine; Fe2+; Fe3+; Ferrichrome; Formate; D-Fructose; L-Fucose 1-phosphate; L-fucose; Fumarate; D-Glucose 6-phosphate; D-Galactose; D-Galactarate; D-Galactonate; galactitol; D-Galacturonate; D-Glucosamine; glycolaldehyde; D-glucose; D-gluconate; D-glucarate(2-); D-glucuronate; L-glutamine; L-glutamate; Glycine; Glycyl-L-asparagine; Glycyl-L-aspartate; glycine betaine; Glycerol; Glycerol 3-phosphate; Gly-Cys; Glycyl-L-glutamine; Glycyl-L-glutamate; Glycylleucine; Glycyl-L-methionine; Glycylphenylalanine; Glycylproline; Glycyl-L-tyrosine; Guanosine; proton; Hydrogen; Water; Hexadecanoate (n-C16:0); hexanesulfonate; Hg2+; L-histidine; Hypoxanthine; L-isoleucine; Indole; myo-inositol; Inosine; Isethionic acid; Isoniazid; potassium; D-lactate; L-lactate; Lactulose; Lactose; L-leucine; L-lysine; L-malate; Maltose; Maltohexaose; maltotriose; D-Mannose; D-Mannose 6-phosphate; mannotriose (beta-1,4); Melibiose; methanol; D-Methionine; L-methionine; L-methionyl-L-alanine; L-methionine-R-sulfoxide; L-Methionine Sulfoxide; magnesium; Mn2+.
Boundary reactions, extracellular, both ways: D-Mannitol; 3-(n-Morpholino)Propanesulfonic Acid; Menaquinone 8; methanesulfonate; Sodium; Nitrosochloramphenicol; Ammonium; nickel; NMN; Nitrite; Nitrate; Nitrazepam, Benzalin, Neozepam; O2; octadecanoate (n-C18:0); Ornithine; oxalate(2-); phenylacetate; Lead; p-Cresol; L-phenylalanine; Protoheme; hydrogenphosphate; Pimelate; (R)-Pantothenate; Diphosphate; Phenylpropanoate; L-proline; Putrescine; R406; R788 (Fostamatinib); Raffinose; D-ribose; L-Rhamnose; Salicin; D-glucitol; selenate; selenite; D-serine; L-serine; Siroheme; sulfate; Spermidine; Stachyose; Succinate; Sucrose; sulfoacetate; Taurine; Thiamin; Thymidine; trimethylamine; Trehalose; L-tryptophan; thiosulfate(2-); tetradecanoate (n-C14:0); L-tyrosine; uracil; Urea; Uridine; L-valine; Xanthine; xanthosine; aldehydo-D-xylose; Zinc.